Exchange and demand reactions in Neisseria cinerea
Subsystem of 483.11 (emmamglass/ProbioticsAndWomensHealth), a genome-scale metabolic model of Neisseria cinerea. It holds 47 reactions.

Boundary reactions, extracellular, both ways: Mn2+; L-Tryptophan; K+; L-Valine; Thiamin; Cl-; L-Methionine; Oxaloacetate; L-Proline; Phosphate; Na+; L-Asparagine; Guanosine; Pyridoxol; Fe2+; L-Phenylalanine; Citrulline; Mg; L-Histidine; Ca2+; Citrate; Tetrathionate; Deoxycytidine; Riboflavin; BIOT; D-Fructose; L-Tyrosine; PAN; L-Leucine; Co2+; H+; H2O; Sulfite; methymenaquinol 7; L-Alanine; L-Arginine; L-Aspartate; L-Cysteine; L-Glutamine; L-Glutamate; Glycine; L-Isoleucine; L-Lysine; L-Serine; L-Threonine; D-Glucose.

Boundary reactions, cytosol, leaves the system: Biomass.